BiGGr 562_47724: Transport, Inner Membrane (part 2 of 2)
Organism: Escherichia coli (genome 562.47724)
301 reactions and 254 genes.
The model file names no subsystems; reactions are grouped by the subsystem or pathway that their identifiers have in BiGG, VMH, KEGG or MetaCyc, so a group may be only a fragment of its pathway.

- ATP(4-) [cytosol] + H2O [cytosol] + L-methionine (S)-S-oxide [periplasm] => ADP(3-) [cytosol] + hydron [cytosol] + L-methionine (S)-S-oxide [cytosol] + phosphate [cytosol]. L-methionine S-oxide transport via ABC system (periplasm), no gene assigned.
- ATP(4-) [cytosol] + H2O [cytosol] + isethionate [periplasm] => ADP(3-) [cytosol] + hydron [cytosol] + isethionate [cytosol] + phosphate [cytosol]. isethionate transport via ABC system (periplasm), encoded by (AGOBELDC_04134 and AGOBELDC_04135 and AGOBELDC_04136) or (AGOBELDC_00091 and AGOBELDC_00092 and AGOBELDC_00094).
- myo-inositol [periplasm] + sodium(1+) [periplasm] => myo-inositol [cytosol] + sodium(1+) [cytosol]. Na+/myo-inositol symporter (periplasm), encoded by AGOBELDC_02920.
- ATP(4-) [cytosol] + H2O [cytosol] + L-methionine (R)-S-oxide [periplasm] => ADP(3-) [cytosol] + hydron [cytosol] + L-methionine (R)-S-oxide [cytosol] + phosphate [cytosol]. L-methionine R-oxide transport via ABC system (periplasm), no gene assigned.
- ATP(4-) [cytosol] + H2O [cytosol] + methanesulfonate [periplasm] => ADP(3-) [cytosol] + hydron [cytosol] + methanesulfonate [cytosol] + phosphate [cytosol]. methanesulfonate transport via ABC system (periplasm), encoded by AGOBELDC_00091 and AGOBELDC_00094 and AGOBELDC_00092.
- ATP(4-) [cytosol] + H2O [cytosol] + maltose [periplasm] => ADP(3-) [cytosol] + hydron [cytosol] + maltose [cytosol] + phosphate [cytosol]. maltose transport via ABC system (periplasm) (EC 3.6.3.19), encoded by AGOBELDC_03299 and AGOBELDC_03301 and AGOBELDC_03298 and AGOBELDC_03300.
- alpha-D-mannose 6-phosphate(2-) [periplasm] + 2 phosphate [cytosol] => alpha-D-mannose 6-phosphate(2-) [cytosol] + 2 phosphate [periplasm]. Mannose-6-phosphate transport via phosphate antiport (periplasm), encoded by AGOBELDC_02907.
- 2-(alpha-D-mannosyl)-D-glycerate [periplasm] + phosphonatoenolpyruvate [cytosol] => 2-O-(6-phospho-alpha-D-mannosyl)-D-glycerate [cytosol] + pyruvate [cytosol]. 2-O-alpha-mannosyl-D-glycerate transport via PEP:Pyr PTS (periplasm), encoded by AGOBELDC_01649 and AGOBELDC_04475 and AGOBELDC_01650.
- ATP(4-) [cytosol] + cobinamide [periplasm] + H2O [cytosol] => ADP(3-) [cytosol] + cobinamide [cytosol] + hydron [cytosol] + phosphate [cytosol]. Cobinamide transport via ABC system (uptake, periplasm) (EC 3.6.3.33), encoded by AGOBELDC_00816 and AGOBELDC_03928 and AGOBELDC_00814.
- D-mannitol [periplasm] + phosphonatoenolpyruvate [cytosol] => D-mannitol 1-phosphate(2-) [cytosol] + pyruvate [cytosol]. mannitol transport via PEP:Pyr PTS (periplasm), encoded by (AGOBELDC_01649 and AGOBELDC_02827 and AGOBELDC_01650) or (AGOBELDC_01649 and AGOBELDC_02129 and AGOBELDC_02128 and AGOBELDC_01650) or (AGOBELDC_01649 and AGOBELDC_01878 and AGOBELDC_01876 and AGOBELDC_01877 and AGOBELDC_01650).
- NMN(-) [periplasm] => NMN(-) [cytosol]. NMN permease (periplasm), encoded by AGOBELDC_04497.
- sodium(1+) [periplasm] + (R)-pantothenate [periplasm] => sodium(1+) [cytosol] + (R)-pantothenate [cytosol]. Pantothenate sodium symporter (periplasm), encoded by AGOBELDC_02482.
- ATP(4-) [cytosol] + H2O [cytosol] + L-proline [periplasm] => ADP(3-) [cytosol] + hydron [cytosol] + phosphate [cytosol] + L-proline [cytosol]. L-proline transport via ABC system (periplasm), encoded by AGOBELDC_01849 and AGOBELDC_01850 and AGOBELDC_01851.
- sodium(1+) [periplasm] + L-proline [periplasm] => sodium(1+) [cytosol] + L-proline [cytosol]. Na+/Proline-L symporter (periplasm), encoded by AGOBELDC_00158.
- ATP(4-) [cytosol] + H2O [cytosol] + 1,4-butanediammonium [periplasm] => ADP(3-) [cytosol] + hydron [cytosol] + phosphate [cytosol] + 1,4-butanediammonium [cytosol]. putrescine transport via ABC system (periplasm) (EC 3.6.3.31), encoded by (AGOBELDC_04599 and AGOBELDC_04600 and AGOBELDC_04602 and AGOBELDC_04601) or (AGOBELDC_00604 and AGOBELDC_00606 and AGOBELDC_00605 and AGOBELDC_00607) or (AGOBELDC_00260 and AGOBELDC_00261 and AGOBELDC_00259 and AGOBELDC_00258).
- cobamamide [periplasm] + ATP(4-) [cytosol] + H2O [cytosol] => cobamamide [cytosol] + ADP(3-) [cytosol] + hydron [cytosol] + phosphate [cytosol]. Adenosylcobalamin transport via ABC system (periplasm), encoded by AGOBELDC_00814 and AGOBELDC_03928 and AGOBELDC_00816.
- ATP(4-) [cytosol] + (R)-carnitine [periplasm] + H2O [cytosol] => ADP(3-) [cytosol] + (R)-carnitine [cytosol] + hydron [cytosol] + phosphate [cytosol]. L-carnitine transport via ABC system (periplasm), encoded by AGOBELDC_01851 and AGOBELDC_01849 and AGOBELDC_01850.
- ATP(4-) [cytosol] + (E)-4-(trimethylammonio)but-2-enoate [periplasm] + H2O [cytosol] => ADP(3-) [cytosol] + (E)-4-(trimethylammonio)but-2-enoate [cytosol] + hydron [cytosol] + phosphate [cytosol]. crotonobetaine transport via ABC system (periplasm), encoded by AGOBELDC_01850 and AGOBELDC_01849 and AGOBELDC_01851.
- ATP(4-) [cytosol] + H2O [cytosol] + D-ribofuranose [periplasm] => ADP(3-) [cytosol] + hydron [cytosol] + phosphate [cytosol] + D-ribofuranose [cytosol]. D-ribose transport via ABC system (periplasm) (EC 3.6.3.17), encoded by (AGOBELDC_03534 and AGOBELDC_03532 and AGOBELDC_03533 and AGOBELDC_03535) or (AGOBELDC_02989 and AGOBELDC_02990 and AGOBELDC_02988 and AGOBELDC_02987) or (AGOBELDC_03376 and AGOBELDC_03374 and AGOBELDC_03375).
- sn-glycerol 3-phosphate(2-) [periplasm] + phosphate [cytosol] => sn-glycerol 3-phosphate(2-) [cytosol] + phosphate [periplasm]. Glycerol-3-phosphate : phosphate antiporter (periplasm), encoded by AGOBELDC_01494.
- glycolate [periplasm] + sodium(1+) [periplasm] => glycolate [cytosol] + sodium(1+) [cytosol]. glycolate transport via sodium symport (periplasm), encoded by AGOBELDC_03348.
- glycerol [cytosol] <=> glycerol [periplasm]. glycerol transport via channel (periplasm), encoded by AGOBELDC_03182.
- H2O [periplasm] <=> H2O [cytosol]. H2O transport via diffusion (periplasm), encoded by AGOBELDC_04620.
- ATP(4-) [cytosol] + L-glutamine [periplasm] + H2O [cytosol] => ADP(3-) [cytosol] + L-glutamine [cytosol] + hydron [cytosol] + phosphate [cytosol]. L-glutamine transport via ABC system (periplasm) (EC 3.6.3.21), encoded by AGOBELDC_04557 and AGOBELDC_04555 and AGOBELDC_04556.
- ATP(4-) [cytosol] + L-glutamate(1-) [periplasm] + H2O [cytosol] => ADP(3-) [cytosol] + L-glutamate(1-) [cytosol] + hydron [cytosol] + phosphate [cytosol]. L-glutamate transport via ABC system (periplasm) (EC 3.6.3.21), encoded by AGOBELDC_04396 and AGOBELDC_04398 and AGOBELDC_04397 and AGOBELDC_04395.
- ATP(4-) [cytosol] + H2O [cytosol] + L-histidine zwitterion [periplasm] => ADP(3-) [cytosol] + hydron [cytosol] + L-histidine zwitterion [cytosol] + phosphate [cytosol]. L-histidine transport via ABC system (periplasm) (EC 3.6.3.21), encoded by AGOBELDC_01559 and AGOBELDC_01558 and AGOBELDC_01560 and AGOBELDC_01561.
- L-glutamate(1-) [periplasm] + sodium(1+) [periplasm] => L-glutamate(1-) [cytosol] + sodium(1+) [cytosol]. Na+/glutamate symport (periplasm), encoded by AGOBELDC_02882.
- D-glyceraldehyde [periplasm] <=> D-glyceraldehyde [cytosol]. Glyceraldehyde facilitated diffusion (periplasm), encoded by AGOBELDC_03182.
- D-glucopyranose [periplasm] + phosphonatoenolpyruvate [cytosol] => D-glucopyranose 6-phosphate(2-) [cytosol] + pyruvate [cytosol]. D-glucose transport via PEP:Pyr PTS (periplasm), encoded by (AGOBELDC_00726 and AGOBELDC_01649 and AGOBELDC_01651 and AGOBELDC_01650) or (AGOBELDC_00236 and AGOBELDC_01650 and AGOBELDC_01649 and AGOBELDC_01651) or (AGOBELDC_00916 and AGOBELDC_01649 and AGOBELDC_00915 and AGOBELDC_00914 and AGOBELDC_01650).
- carbamimidic acid [periplasm] <=> carbamimidic acid [cytosol]. Urea transport via facilitate diffusion (periplasm), encoded by AGOBELDC_03182.
- ATP(4-) [cytosol] + sn-glycerol 3-phosphate(2-) [periplasm] + H2O [cytosol] => ADP(3-) [cytosol] + sn-glycerol 3-phosphate(2-) [cytosol] + hydron [cytosol] + phosphate [cytosol]. sn-Glycerol 3-phosphate transport via ABC system (periplasm) (EC 3.6.3.20), encoded by AGOBELDC_02668 and AGOBELDC_02667 and AGOBELDC_02669 and AGOBELDC_02666.
- ATP(4-) [cytosol] + alpha-D-galactose [periplasm] + H2O [cytosol] => ADP(3-) [cytosol] + alpha-D-galactose [cytosol] + hydron [cytosol] + phosphate [cytosol]. D-galactose transport via ABC system (periplasm) (EC 3.6.3.17), encoded by (AGOBELDC_01402 and AGOBELDC_01403 and AGOBELDC_01404) or (AGOBELDC_03532 and AGOBELDC_03534 and AGOBELDC_03533 and AGOBELDC_03535).
- cellobiose [extracellular space] + phosphonatoenolpyruvate [cytosol] => 6-phosphonato-beta-D-glucosyl-(1->4)-D-glucose(2-) [cytosol] + pyruvate [cytosol]. cellobiose transport via PEP:Pyr PTS, encoded by AGOBELDC_01650 and AGOBELDC_00841 and AGOBELDC_00840 and AGOBELDC_00839 and AGOBELDC_01649.
- D-mannopyranose [periplasm] + phosphonatoenolpyruvate [cytosol] => alpha-D-mannose 6-phosphate(2-) [cytosol] + pyruvate [cytosol]. D-mannose transport via PEP:Pyr PTS (periplasm), encoded by AGOBELDC_00916 and AGOBELDC_00915 and AGOBELDC_00914 and AGOBELDC_01650 and AGOBELDC_01649.
- maltose [periplasm] + phosphonatoenolpyruvate [cytosol] => alpha-maltose 6'-phosphate(2-) [cytosol] + pyruvate [cytosol]. maltose transport via PEP:Pyr PTS (periplasm), encoded by AGOBELDC_00726 and AGOBELDC_01651 and AGOBELDC_01649 and AGOBELDC_01650.
- ATP(4-) [cytosol] + D-cysteine zwitterion [periplasm] + H2O [cytosol] => ADP(3-) [cytosol] + D-cysteine zwitterion [cytosol] + hydron [cytosol] + phosphate [cytosol]. D-cysteine uptake via ABC system (periplasm), no gene assigned.
- ATP(4-) [cytosol] + D-glucopyranose [periplasm] + H2O [cytosol] => ADP(3-) [cytosol] + D-glucopyranose [cytosol] + hydron [cytosol] + phosphate [cytosol]. D-glucose transport via ABC system (periplasm) (EC 3.6.3.17), encoded by AGOBELDC_01403 and AGOBELDC_01402 and AGOBELDC_01404.
- O-acetyl-L-serine [cytosol] => O-acetyl-L-serine [periplasm]. O-Acetyl-L-serine export via facilitated transport, encoded by AGOBELDC_01788 or AGOBELDC_00671.
- ATP(4-) [cytosol] + sn-glycero-3-phosphoglycerol(1-) [periplasm] + H2O [cytosol] => ADP(3-) [cytosol] + sn-glycero-3-phosphoglycerol(1-) [cytosol] + hydron [cytosol] + phosphate [cytosol]. sn-glycerol-3-phosphoglycerol transport via ABC system (periplasm), encoded by AGOBELDC_02666 and AGOBELDC_02667 and AGOBELDC_02669 and AGOBELDC_02668.
- ATP(4-) [cytosol] + 1-(sn-glycero-3-O-phosphonato)-1D-myo-inositol [periplasm] + H2O [cytosol] => ADP(3-) [cytosol] + 1-(sn-glycero-3-O-phosphonato)-1D-myo-inositol [cytosol] + hydron [cytosol] + phosphate [cytosol]. sn-glycerol-3-phosphoethanolamine transport via ABC system (periplasm), encoded by AGOBELDC_02666 and AGOBELDC_02667 and AGOBELDC_02669 and AGOBELDC_02668.
- ATP(4-) [cytosol] + sn-glycero-3-phosphoserine(1-) [periplasm] + H2O [cytosol] => ADP(3-) [cytosol] + sn-glycero-3-phosphoserine(1-) [cytosol] + hydron [cytosol] + phosphate [cytosol]. sn-glycerol-3-phosphoserine transport via ABC system (periplasm), encoded by AGOBELDC_02666 and AGOBELDC_02667 and AGOBELDC_02669 and AGOBELDC_02668.
- ATP(4-) [cytosol] + H2O [cytosol] + 1,2-dihexadecanoyl-sn-glycerol-3-phosphate(2-) [cytosol] => ADP(3-) [cytosol] + hydron [cytosol] + 1,2-dihexadecanoyl-sn-glycerol-3-phosphate(2-) [periplasm] + phosphate [cytosol]. phosphatidate transport via ABC system (n-C16:0, periplasm), encoded by AGOBELDC_00072.
- D-alanyl-D-alanine zwitterion [periplasm] + ATP(4-) [cytosol] + H2O [cytosol] => ADP(3-) [cytosol] + D-alanyl-D-alanine zwitterion [cytosol] + hydron [cytosol] + phosphate [cytosol]. D-alanyl-D-alanine (DalaDala) transport via ABC system (periplasm), encoded by AGOBELDC_02775 and AGOBELDC_02773 and AGOBELDC_02774 and AGOBELDC_02771 and AGOBELDC_02772.
- ATP(4-) [cytosol] + glycerophosphatidylethanolamine [periplasm] + H2O [cytosol] => ADP(3-) [cytosol] + glycerophosphatidylethanolamine [cytosol] + hydron [cytosol] + phosphate [cytosol]. sn-glycerol-3-phosphoethanolamine transport via ABC system (periplasm), encoded by AGOBELDC_02666 and AGOBELDC_02667 and AGOBELDC_02669 and AGOBELDC_02668.
- ATP(4-) [cytosol] + choline alfoscerate [periplasm] + H2O [cytosol] => ADP(3-) [cytosol] + choline alfoscerate [cytosol] + hydron [cytosol] + phosphate [cytosol]. sn-glycerol-3-phosphocholine transport via ABC system (periplasm), encoded by AGOBELDC_02666 and AGOBELDC_02667 and AGOBELDC_02669 and AGOBELDC_02668.
- 1,2-di-(7Z-tetradecenoyl)-sn-glycerol [periplasm] => 1,2-di-(7Z-tetradecenoyl)-sn-glycerol [cytosol]. 1,2 diacylglycerol transport via flipping (periplasm to cytoplasm, n-C14:1), no gene assigned.
- ATP(4-) [cytosol] + H2O [cytosol] + L-prolinylglycine zwitterion [periplasm] => ADP(3-) [cytosol] + hydron [cytosol] + phosphate [cytosol] + L-prolinylglycine zwitterion [cytosol]. L-Prolinylglycine (Pro-Gly) transport via ABC system (periplasm), encoded by AGOBELDC_02775 and AGOBELDC_02773 and AGOBELDC_02771 and AGOBELDC_02772 and AGOBELDC_02774.
- beta-D-fructofuranose [periplasm] + phosphonatoenolpyruvate [cytosol] => beta-D-fructofuranose 6-phosphate(2-) [cytosol] + pyruvate [cytosol]. Fructose transport via PEP:Pyr PTS (f6p generating) (periplasm), encoded by AGOBELDC_00915 and AGOBELDC_00914 and AGOBELDC_01650 and AGOBELDC_00916 and AGOBELDC_01649.
- D-glucopyranose 6-phosphate(2-) [periplasm] + 2 phosphate [cytosol] => D-glucopyranose 6-phosphate(2-) [cytosol] + 2 phosphate [periplasm]. Glucose-6-phosphate transport via phosphate antiport (periplasm), encoded by AGOBELDC_02907.
- (S)-propane-1,2-diol [periplasm] <=> (S)-propane-1,2-diol [cytosol]. (S)-Propane-1,2-diol facilitated transport (periplasm), no gene assigned.
- 2-ammonio-2-deoxy-D-glucopyranose [periplasm] + phosphonatoenolpyruvate [cytosol] => alpha-D-glucosamine 6-phosphate(1-) [cytosol] + pyruvate [cytosol]. D-glucosamine transport via PEP:Pyr PTS (periplasm), encoded by AGOBELDC_01649 and AGOBELDC_01650 and AGOBELDC_00916 and AGOBELDC_00914 and AGOBELDC_00915.
- (R)-propane-1,2-diol [periplasm] <=> (R)-propane-1,2-diol [cytosol]. (R)-Propane-1,2-diol facilitated transport (periplasm), no gene assigned.
- ATP(4-) [cytosol] + H2O [cytosol] + (KDO)2-lipid IVA(6-) [cytosol] => ADP(3-) [cytosol] + hydron [cytosol] + (KDO)2-lipid IVA(6-) [periplasm] + phosphate [cytosol]. KDO(2)-lipid IV A transport via ABC system (periplasm), encoded by AGOBELDC_00072.
- beta-D-fructofuranose 6-phosphate(2-) [periplasm] + 2 phosphate [cytosol] => beta-D-fructofuranose 6-phosphate(2-) [cytosol] + 2 phosphate [periplasm]. Fructose-6-phosphate transport via phosphate antiport (periplasm), encoded by AGOBELDC_02907.
- propanal [cytosol] <=> propanal [periplasm]. propanal transport via channel (periplasm), no gene assigned.
- alpha-D-glucosamine 6-phosphate(1-) [periplasm] + 2 phosphate [cytosol] => alpha-D-glucosamine 6-phosphate(1-) [cytosol] + 2 phosphate [periplasm]. D-Glucosamine 6-phosphate transport via phosphate antiport (periplasm), encoded by AGOBELDC_02907.
- ATP(4-) [cytosol] + H2O [cytosol] + 1,2-dihexadecanoyl-sn-glycero-3-phosphoethanolamine zwitterion [cytosol] => ADP(3-) [cytosol] + hydron [cytosol] + 1,2-dihexadecanoyl-sn-glycero-3-phosphoethanolamine zwitterion [periplasm] + phosphate [cytosol]. phosphatidylethanolamine transport via ABC system (n-C16:0, periplasm), encoded by AGOBELDC_00072.
- 1,2 ditetradecanoylglycerol [periplasm] => 1,2 ditetradecanoylglycerol [cytosol]. 1,2 diacylglycerol transport via flipping (periplasm to cytoplasm, n-C14:0), no gene assigned.
- 1,2-dipalmitoyl-sn-glycerol [periplasm] => 1,2-dipalmitoyl-sn-glycerol [cytosol]. 1,2 diacylglycerol transport via flipping (periplasm to cytoplasm, n-C16:0), no gene assigned.
- 1,2-dioctadecanoyl-sn-glycerol [periplasm] => 1,2-dioctadecanoyl-sn-glycerol [cytosol]. 1,2 diacylglycerol transport via flipping (periplasm to cytoplasm, n-C18:0), no gene assigned.
- ATP(4-) [cytosol] + H2O [cytosol] + 1,2-dimyrsitoylphosphatidate(2-) [cytosol] => ADP(3-) [cytosol] + hydron [cytosol] + 1,2-dimyrsitoylphosphatidate(2-) [periplasm] + phosphate [cytosol]. phosphatidate transport via ABC system (n-C14:0, periplasm), encoded by AGOBELDC_00072.
- 1,2-dilauroyl-sn-glycerol [periplasm] => 1,2-dilauroyl-sn-glycerol [cytosol]. 1,2 diacylglycerol transport via flipping (periplasm to cytoplasm, n-C12:0), no gene assigned.
- PE(0:0/14:0) [periplasm] => PE(0:0/14:0) [cytosol]. 2-Acyl-sn-glycero-3-phosphoethanolamine (n-C14:0) transporter via facilitated diffusion (periplasm), encoded by AGOBELDC_02047.
- 2-hexadecanoyl-sn-glycero-3-phosphoethanolamine zwitterion [periplasm] => 2-hexadecanoyl-sn-glycero-3-phosphoethanolamine zwitterion [cytosol]. 2-Acyl-sn-glycero-3-phosphoethanolamine (n-C16:0) transporter via facilitated diffusion (periplasm), encoded by AGOBELDC_02047.
- 2-octadecanoyl-sn-glycero-3-phosphoethanolamine [periplasm] => 2-octadecanoyl-sn-glycero-3-phosphoethanolamine [cytosol]. 2-Acyl-sn-glycero-3-phosphoethanolamine (n-C18:0) transporter via facilitated diffusion (periplasm), encoded by AGOBELDC_02047.
- ATP(4-) [cytosol] + H2O [cytosol] + 1,2-distearoylphosphatidylethanolamine zwitterion [cytosol] => ADP(3-) [cytosol] + hydron [cytosol] + 1,2-distearoylphosphatidylethanolamine zwitterion [periplasm] + phosphate [cytosol]. phosphatidylethanolamine transport via ABC system (n-C18:0, periplasm), encoded by AGOBELDC_00072.
- ATP(4-) [cytosol] + L-cysteinylglycine zwitterion [periplasm] + H2O [cytosol] => ADP(3-) [cytosol] + L-cysteinylglycine zwitterion [cytosol] + hydron [cytosol] + phosphate [cytosol]. L-Cysteinylglycine (Cys-Gly) transport via ABC system (periplasm), encoded by AGOBELDC_02775 and AGOBELDC_02773 and AGOBELDC_02774 and AGOBELDC_02771 and AGOBELDC_02772.
- 1,2-di-palmitoleoyl-2-sn-glycerol [periplasm] => 1,2-di-palmitoleoyl-2-sn-glycerol [cytosol]. 1,2 diacylglycerol transport via flipping (periplasm to cytoplasm, n-C16:1), no gene assigned.
- 1,2-di-[(11Z)-octadecenoyl]glycerol [periplasm] => 1,2-di-[(11Z)-octadecenoyl]glycerol [cytosol]. 1,2 diacylglycerol transport via flipping (periplasm to cytoplasm, n-C18:1), no gene assigned.
- sodium(1+) [periplasm] + propionate [periplasm] => sodium(1+) [cytosol] + propionate [cytosol]. Na+/Propionate symporter (periplasm), encoded by AGOBELDC_00158.
- D-xylonate [periplasm] <=> D-xylonate [cytosol]. D-xylonate reversible tranposrt (periplasm), no gene assigned.
- 2-deoxy-D-glucopyranose [periplasm] + phosphonatoenolpyruvate [cytosol] => 2-deoxy-D-glucopyranose 6-phosphate(2-) [cytosol] + pyruvate [cytosol]. 2-Deoxy-D-glucose transport via PEP:Pyr PTS (periplasm), encoded by AGOBELDC_01649 and AGOBELDC_00914 and AGOBELDC_00916 and AGOBELDC_01650 and AGOBELDC_00915.
- hydroquinone O-beta-D-glucopyranoside [periplasm] + phosphonatoenolpyruvate [cytosol] => arbutin 6-phosphate(2-) [cytosol] + pyruvate [cytosol]. arbutin transport via PEP:Pyr PTS (periplasm), encoded by AGOBELDC_02961 and AGOBELDC_01650 and AGOBELDC_01649.
- pyridoxal [periplasm] => pyridoxal [cytosol]. pyridoxal import, no gene assigned.
- pyridoxine [periplasm] => pyridoxine [cytosol]. pyridoxine import, no gene assigned.
- pyridoxaminium(1+) [periplasm] => pyridoxaminium(1+) [cytosol]. pyridoxamine import, no gene assigned.
- N,N'-diacetylchitobiose [periplasm] + phosphonatoenolpyruvate [cytosol] => diacetylchitobiose-6'-phosphate(2-) [cytosol] + pyruvate [cytosol]. chitobiose transport via PEP:Pyr PTS (periplasm), encoded by AGOBELDC_00841 and AGOBELDC_00840 and AGOBELDC_00839 and AGOBELDC_01649 and AGOBELDC_01650.
- fluoride [cytosol] => fluoride [periplasm]. F- efflux transport, encoded by AGOBELDC_04370.
- (-)-quinic acid [periplasm] <=> (-)-quinic acid [cytosol]. Quinate transport (periplasm), no gene assigned.
- ATP(4-) [cytosol] + glycerol 2-phosphate(2-) [periplasm] + H2O [cytosol] => ADP(3-) [cytosol] + glycerol 2-phosphate(2-) [cytosol] + hydron [cytosol] + phosphate [cytosol]. sn-Glycerol 2-phosphate transport via ABC system (periplasm), encoded by AGOBELDC_02666 and AGOBELDC_02669 and AGOBELDC_02667 and AGOBELDC_02668.
- L-cystine [cytosol] => L-cystine [periplasm]. cystine efflux transport, encoded by AGOBELDC_03200.
- pseudouridine [periplasm] => pseudouridine [cytosol]. pseudouridine transport via permease, encoded by AGOBELDC_01419.
- methane [cytosol] => methane [periplasm]. Methane Transport(periplasm), no gene assigned.
- copper(1+) [cytosol] => copper(1+) [periplasm]. copper transport out via permease (no H+), encoded by AGOBELDC_02514 or AGOBELDC_04228 or AGOBELDC_00552 or AGOBELDC_04311 or AGOBELDC_03457 or AGOBELDC_02115 or AGOBELDC_04554.
- CO2 [periplasm] <=> CO2 [cytosol]. CO2 transporter via diffusion (periplasm), spontaneous (no gene).
- acetaldehyde [periplasm] <=> acetaldehyde [cytosol]. acetaldehyde reversible transport (periplasm), spontaneous (no gene).
- formaldehyde [periplasm] <=> formaldehyde [cytosol]. formaldehyde transport via diffusion (periplasm), spontaneous (no gene).
- hydrogen sulfide [cytosol] => hydrogen sulfide [periplasm]. h2s transport (periplasm), spontaneous (no gene).
- dihydrogen [periplasm] <=> dihydrogen [cytosol]. hydrogen transport diffusion (periplasm), spontaneous (no gene).
- methanol [periplasm] <=> methanol [cytosol]. Methanol reversible transport via diffusion (periplasm), spontaneous (no gene).
- ethanol [periplasm] <=> ethanol [cytosol]. ethanol reversible transport via diffusion (periplasm), spontaneous (no gene).
- dimethyl sulfoxide [periplasm] <=> dimethyl sulfoxide [cytosol]. Dimethyl sulfoxide transport via diffusion (periplasm), spontaneous (no gene).
- galactitol [periplasm] + phosphonatoenolpyruvate [cytosol] => galactitol 1-phosphate(2-) [cytosol] + pyruvate [cytosol]. Galactitol transport via PEP:Pyr PTS (periplasm), encoded by GAP.
- arsenite(3-) [cytosol] + ATP(4-) [cytosol] + H2O [cytosol] => ADP(3-) [cytosol] + arsenite(3-) [periplasm] + hydron [cytosol] + phosphate [cytosol]. arsenite efflux via ATP hydrolysis (periplasm) (EC 3.6.3.16), encoded by GAP.
- 2,3-diketogulonate [periplasm] + sodium(1+) [periplasm] => 2,3-diketogulonate [cytosol] + sodium(1+) [cytosol]. Na+/ 2,3-Dioxo-L-gulonate symport (periplasm), encoded by GAP.
- 3-sulfopropanediol(1-) [cytosol] => 3-sulfopropanediol(1-) [periplasm]. 2,3-dihydroxypropane 1-sulfonate transporter, encoded by GAP.
- 6-sulfo-alpha-D-quinovose(1-) [periplasm] => 6-sulfo-alpha-D-quinovose(1-) [cytosol]. sulfoquinovose transporter, encoded by GAP.
- ATP(4-) [cytosol] + H2O [cytosol] + methylphosphonate(1-) [periplasm] => ADP(3-) [cytosol] + hydron [cytosol] + methylphosphonate(1-) [cytosol] + phosphate [cytosol]. methylpshophonic acid abc transporter, encoded by GAP.
- ATP(4-) [cytosol] + H2O [cytosol] + L-valine zwitterion [periplasm] => ADP(3-) [cytosol] + hydron [cytosol] + phosphate [cytosol] + L-valine zwitterion [cytosol]. L-valine transport via ABC system (periplasm), encoded by AGOBELDC_02673 and AGOBELDC_02672 and AGOBELDC_02678 and AGOBELDC_02671 and AGOBELDC_02670.
- hydron [periplasm] + L-valine zwitterion [cytosol] => hydron [cytosol] + L-valine zwitterion [periplasm]. L-valine transport out via proton antiport (periplasm), encoded by (AGOBELDC_01854 and AGOBELDC_01853) or AGOBELDC_03438.
- hydron [periplasm] + L-valine zwitterion [periplasm] => hydron [cytosol] + L-valine zwitterion [cytosol]. L-valine reversible transport via proton symport (periplasm), encoded by AGOBELDC_04165.
- L-alanine [periplasm] + ATP(4-) [cytosol] + H2O [cytosol] => ADP(3-) [cytosol] + L-alanine [cytosol] + hydron [cytosol] + phosphate [cytosol]. L-alanine transport via ABC system (periplasm), encoded by AGOBELDC_02670 and AGOBELDC_02672 and AGOBELDC_02671 and AGOBELDC_02678 and AGOBELDC_02673.
- L-alanine [cytosol] => L-alanine [periplasm]. L-alanine export via facilited diffusion, encoded by AGOBELDC_01842.
- L-alanine [periplasm] + sodium(1+) [periplasm] => L-alanine [cytosol] + sodium(1+) [cytosol]. L-alanine transport in via sodium symport (periplasm), encoded by AGOBELDC_03765.
- L-alanine [periplasm] + hydron [periplasm] => L-alanine [cytosol] + hydron [cytosol]. L-alanine transport in via proton symport (periplasm), encoded by AGOBELDC_03515 or AGOBELDC_03427.
- ATP(4-) [cytosol] + L-cysteine zwitterion [periplasm] + H2O [cytosol] => ADP(3-) [cytosol] + L-cysteine zwitterion [cytosol] + hydron [cytosol] + phosphate [cytosol]. L-cysteine uptake via ABC system (periplasm) (EC 3.6.3.21), encoded by AGOBELDC_01071 and AGOBELDC_01073 and AGOBELDC_01070.
- ATP(4-) [cytosol] + L-cysteine zwitterion [cytosol] + H2O [cytosol] => ADP(3-) [cytosol] + L-cysteine zwitterion [periplasm] + hydron [cytosol] + phosphate [cytosol]. L-cysteine export via ABC system (cytoplasm to periplasm) (EC 3.6.3.21), encoded by AGOBELDC_04632 and AGOBELDC_04631.
- L-cysteine zwitterion [cytosol] => L-cysteine zwitterion [periplasm]. L-cysteine export via facilitated transport, encoded by AGOBELDC_01788 or AGOBELDC_00671.
- ATP(4-) [cytosol] + H2O [cytosol] + L-leucine zwitterion [periplasm] => ADP(3-) [cytosol] + hydron [cytosol] + L-leucine zwitterion [cytosol] + phosphate [cytosol]. L-leucine transport via ABC system (periplasm), encoded by (AGOBELDC_02671 and AGOBELDC_02678 and AGOBELDC_02673 and AGOBELDC_02670 and AGOBELDC_02672) or (AGOBELDC_02674 and AGOBELDC_02672 and AGOBELDC_02671 and AGOBELDC_02673 and AGOBELDC_02670).
- hydron [periplasm] + L-leucine zwitterion [cytosol] => hydron [cytosol] + L-leucine zwitterion [periplasm]. L-leucine transport out via proton antiport (periplasm), encoded by AGOBELDC_00900 or AGOBELDC_03438.
- hydron [periplasm] + L-leucine zwitterion [periplasm] => hydron [cytosol] + L-leucine zwitterion [cytosol]. L-leucine reversible transport via proton symport (periplasm), encoded by AGOBELDC_04165.
- ATP(4-) [cytosol] + H2O [cytosol] + L-methionine [periplasm] => ADP(3-) [cytosol] + hydron [cytosol] + L-methionine [cytosol] + phosphate [cytosol]. L-methionine transport via ABC system (periplasm), encoded by AGOBELDC_03968 and AGOBELDC_03967 and AGOBELDC_03969.
- hydron [periplasm] + L-methionine [cytosol] => hydron [cytosol] + L-methionine [periplasm]. L-methionine tranport out via proton antiport (periplasm), encoded by AGOBELDC_00900 or AGOBELDC_03438.
- sodium(1+) [periplasm] + L-serine [periplasm] => sodium(1+) [cytosol] + L-serine [cytosol]. L-serine via sodium symport (periplasm), encoded by AGOBELDC_02322.
- L-serine [cytosol] => L-serine [periplasm]. L-serine export via facilitated transport, encoded by AGOBELDC_00671.
- hydron [periplasm] + L-serine [periplasm] => hydron [cytosol] + L-serine [cytosol]. L-serine reversible transport via proton symport (periplasm), encoded by AGOBELDC_01972 or AGOBELDC_02349.
- ATP(4-) [cytosol] + H2O [cytosol] + L-isoleucine zwitterion [periplasm] => ADP(3-) [cytosol] + hydron [cytosol] + L-isoleucine zwitterion [cytosol] + phosphate [cytosol]. L-isoleucine transport via ABC system (periplasm), encoded by AGOBELDC_02672 and AGOBELDC_02671 and AGOBELDC_02678 and AGOBELDC_02673 and AGOBELDC_02670.
- hydron [periplasm] + L-isoleucine zwitterion [cytosol] => hydron [cytosol] + L-isoleucine zwitterion [periplasm]. L-isoleucine transport out via proton antiport (periplasm), encoded by AGOBELDC_03438.
- hydron [periplasm] + L-isoleucine zwitterion [periplasm] => hydron [cytosol] + L-isoleucine zwitterion [cytosol]. L-isoleucine reversible transport via proton symport (periplasm), encoded by AGOBELDC_04165.
- ATP(4-) [cytosol] + H2O [cytosol] + spermidine(3+) [periplasm] => ADP(3-) [cytosol] + hydron [cytosol] + phosphate [cytosol] + spermidine(3+) [cytosol]. spermidine transport via ABC system (periplasm) (EC 3.6.3.31), encoded by (AGOBELDC_00258 and AGOBELDC_00260 and AGOBELDC_00259 and AGOBELDC_00261) or (AGOBELDC_00607 and AGOBELDC_00606 and AGOBELDC_00605 and AGOBELDC_00604).
- hydron [periplasm] + spermidine(3+) [cytosol] => hydron [cytosol] + spermidine(3+) [periplasm]. spermidine transport out via proton antiport (periplasm), encoded by AGOBELDC_00703 and AGOBELDC_00702.
- ATP(4-) [cytosol] + glutathionate(1-) [periplasm] + H2O [cytosol] => ADP(3-) [cytosol] + glutathionate(1-) [cytosol] + hydron [cytosol] + phosphate [cytosol]. Reduced glutathione via ABC system (periplasm), encoded by AGOBELDC_04576 and AGOBELDC_04575 and AGOBELDC_04574 and AGOBELDC_04577.
- ATP(4-) [cytosol] + glutathionate(1-) [cytosol] + H2O [cytosol] => ADP(3-) [cytosol] + glutathionate(1-) [periplasm] + hydron [cytosol] + phosphate [cytosol]. glutathione export via ABC system (cytoplasm to periplasm), encoded by AGOBELDC_04631 and AGOBELDC_04632.
- beta-alanine [periplasm] + hydron [periplasm] => beta-alanine [cytosol] + hydron [cytosol]. beta-alanine transport in via proton symport (periplasm), encoded by AGOBELDC_03515.
- D-alanine [periplasm] + hydron [periplasm] => D-alanine [cytosol] + hydron [cytosol]. D-alanine transport in via proton symport (periplasm), encoded by AGOBELDC_03515.
- L-galactonate [periplasm] + hydron [periplasm] => L-galactonate [cytosol] + hydron [cytosol]. L-galactonate transport via proton symport (periplasm), encoded by AGOBELDC_03711.
- hydron [periplasm] + thymine [cytosol] => hydron [cytosol] + thymine [periplasm]. thymine transport out via proton antiport (periplasm), no gene assigned.
- ethanolaminium(1+) [periplasm] + hydron [periplasm] => ethanolaminium(1+) [cytosol] + hydron [cytosol]. ethanolamine transport in via proton symport, no gene assigned.
- L-alanyl-L-glutamate(1-) [periplasm] + hydron [periplasm] => L-alanyl-L-glutamate(1-) [cytosol] + hydron [cytosol]. L-alanyl-L-glutamate transport in via proton symport (periplasm), encoded by AGOBELDC_00739 or AGOBELDC_02716 or AGOBELDC_03427 or AGOBELDC_04448.
- L-alanyl-D-glutamate(1-) [periplasm] + hydron [periplasm] => L-alanyl-D-glutamate(1-) [cytosol] + hydron [cytosol]. L-alanyl-D-glutamate transport in via proton symport (periplasm), encoded by AGOBELDC_04448 or AGOBELDC_00739 or AGOBELDC_02716 or AGOBELDC_03427.
- biotinate [periplasm] + hydron [periplasm] => biotinate [cytosol] + hydron [cytosol]. Biotin transport via proton symport (periplasm), no gene assigned.
- 3 hydron [periplasm] + D-tartrate(2-) [periplasm] => 3 hydron [cytosol] + D-tartrate(2-) [cytosol]. D-tartrate transport via proton symport (3 H) (periplasm), encoded by AGOBELDC_03410.
- (2R,4S)-2-methyltetrahydrofuran-2,3,3,4-tetrol [cytosol] => (2R,4S)-2-methyltetrahydrofuran-2,3,3,4-tetrol [periplasm]. quorum signal AI-2 exporter, encoded by AGOBELDC_00704.
- ATP(4-) [cytosol] + H2O [cytosol] + (2R,4S)-2-methyltetrahydrofuran-2,3,3,4-tetrol [periplasm] => ADP(3-) [cytosol] + hydron [cytosol] + (2R,4S)-2-methyltetrahydrofuran-2,3,3,4-tetrol [cytosol] + phosphate [cytosol]. autoinducer-2 ABC transporter, encoded by GAP.
- Cholate c [cytosol] + hydron [periplasm] => Cholate c [periplasm] + hydron [cytosol]. cholate transport via proton antiport, encoded by AGOBELDC_03696.
- 4-hydroxybenzoate [cytosol] + hydron [periplasm] => 4-hydroxybenzoate [periplasm] + hydron [cytosol]. 4-hydroxybenzoate transport out via antiporter, encoded by AGOBELDC_02458 and AGOBELDC_02459.
- hydron [periplasm] + 7H-purine-2,6,8-triol [periplasm] => hydron [cytosol] + 7H-purine-2,6,8-triol [cytosol]. uric acid transporter, encoded by AGOBELDC_02081.
- hydron [periplasm] + D-xylopyranose [periplasm] => hydron [cytosol] + D-xylopyranose [cytosol]. D-xylose transport in via proton symport (periplasm), encoded by GAP.
- hydron [periplasm] + L-xylulose [periplasm] => hydron [cytosol] + L-xylulose [cytosol]. L-xylulose transport in via proton symport (periplasm), encoded by GAP.
- cyanate [periplasm] + hydron [periplasm] => cyanate [cytosol] + hydron [cytosol]. Cyanate transport via proton symport (periplasm), encoded by GAP.
- fructosyllysine(1+) [periplasm] + hydron [periplasm] => fructosyllysine(1+) [cytosol] + hydron [cytosol]. Fructoselysine transport via proton symport (periplasm), encoded by GAP.
- hydron [periplasm] + psicosyllysine(1+) [periplasm] => hydron [cytosol] + psicosyllysine(1+) [cytosol]. psicoselysine transport via proton symport (periplasm), encoded by GAP.